Pathway: Pantothenate and CoA biosynthesis - Magnetospirillum gryphiswaldense MSR-1 v2
KEGG pathway mgy00770
Organism: Magnetospirillum gryphiswaldense MSR-1 v2 (Prokaryotes > Bacteria > Alphaproteobacteria > Magnetospirillum)
Projected from a reference pathway through KEGG orthologs, so not all of it need apply to this organism.
Only part of this genome's gene assignments is listed here.
Class: Metabolism > Metabolism of cofactors and vitamins

[Coenzyme A biosynthesis, pantothenate => CoA (module M00120, complete in this genome)]
(1) Pantothenate => D-4'-Phosphopantothenate. ATP + Pantothenate <=> ADP + D-4'-Phosphopantothenate (R03018, EC 2.7.1.33). Catalysed by type III pantothenate kinase: coaX (MGMSRv2__1312).
(2) D-4'-Phosphopantothenate => (R)-4'-Phosphopantothenoyl-L-cysteine. CTP + D-4'-Phosphopantothenate + L-Cysteine <=> CMP + Diphosphate + (R)-4'-Phosphopantothenoyl-L-cysteine (R04231, EC 6.3.2.5). Catalysed by phosphopantothenoylcysteine decarboxylase / phosphopantothenate---cysteine ligase: dfp (MGMSRv2__2890).
(3) (R)-4'-Phosphopantothenoyl-L-cysteine => Pantetheine 4'-phosphate. (R)-4'-Phosphopantothenoyl-L-cysteine <=> Pantetheine 4'-phosphate + CO2 (R03269, EC 4.1.1.36). Catalysed by phosphopantothenoylcysteine decarboxylase / phosphopantothenate---cysteine ligase: dfp.
(4) Pantetheine 4'-phosphate <=> Dephospho-CoA. ATP + Pantetheine 4'-phosphate <=> Diphosphate + Dephospho-CoA (R03035, EC 2.7.7.3). Catalysed by pantetheine-phosphate adenylyltransferase: kdtB (MGMSRv2__1003).
(5) Dephospho-CoA => CoA. ATP + Dephospho-CoA <=> ADP + CoA (R00130, EC 2.7.1.24). Catalysed by dephospho-CoA kinase: coaE (MGMSRv2__3309).

[Pantothenate biosynthesis, valine/L-aspartate => pantothenate (module M00119, partly present)]
(1) L-Valine <=> 3-Methyl-2-oxobutanoic acid. L-Valine + 2-Oxoglutarate <=> 3-Methyl-2-oxobutanoic acid + L-Glutamate (R01214, EC 2.6.1.42). Catalysed by branched-chain amino acid aminotransferase: ilvE (MGMSRv2__2841), ilvE (MGMSRv2__3936).
(2) 3-Methyl-2-oxobutanoic acid => 2-Dehydropantoate. 5,10-Methylenetetrahydrofolate + 3-Methyl-2-oxobutanoic acid + H2O <=> Tetrahydrofolate + 2-Dehydropantoate (R01226, EC 2.1.2.11). Catalysed by 3-methyl-2-oxobutanoate hydroxymethyltransferase: panB (MGMSRv2__2945).
(3) 2-Dehydropantoate <=> (R)-Pantoate. Reaction R02472.
(4) New starting compound: L-Aspartate => beta-Alanine. L-Aspartate <=> beta-Alanine + CO2 (R00489, EC 4.1.1.11). Catalysed by aspartate 1-decarboxylase: panD (MGMSRv2__3613).
(5) (R)-Pantoate + beta-Alanine => Pantothenate. ATP + (R)-Pantoate + beta-Alanine <=> AMP + Diphosphate + Pantothenate (R02473, EC 6.3.2.1). Catalysed by pantoate--beta-alanine ligase: panC (MGMSRv2__2944).

[Further reactions]
Pantetheine 4'-phosphate <=> Dephospho-CoA. Dephospho-CoA + H2O <=> Pantetheine 4'-phosphate + AMP (R03036, EC 3.6.1.9). Catalysed by nucleoside triphosphate diphosphatase: mazG (MGMSRv2__1138).
Pyruvate => (S)-2-Acetolactate. (S)-2-Acetolactate + CO2 <=> 2 Pyruvate (R00226, EC 2.2.1.6). Catalysed by acetolactate synthase I/II/III large subunit: ilvI (MGMSRv2__0443); acetolactate synthase I/III small subunit: ilvH (MGMSRv2__0442).
(S)-2-Acetolactate => (R)-2,3-Dihydroxy-3-methylbutanoate. (R)-2,3-Dihydroxy-3-methylbutanoate + NADP+ <=> (S)-2-Acetolactate + NADPH + H+ (R04439, EC 1.1.1.86). Catalysed by ketol-acid reductoisomerase: ilvC (MGMSRv2__0441).
(R)-2,3-Dihydroxy-3-methylbutanoate => 3-Methyl-2-oxobutanoic acid. (R)-2,3-Dihydroxy-3-methylbutanoate <=> 3-Methyl-2-oxobutanoic acid + H2O (R04441, EC 4.2.1.9). Catalysed by dihydroxy-acid dehydratase: ilvD (MGMSRv2__1030).
Pantetheine => Pantetheine 4'-phosphate. ATP + Pantetheine <=> ADP + Pantetheine 4'-phosphate (R02971, EC 2.7.1.33). Catalysed by type III pantothenate kinase: coaX.
N-((R)-Pantothenoyl)-L-cysteine => (R)-4'-Phosphopantothenoyl-L-cysteine. ATP + N-((R)-Pantothenoyl)-L-cysteine <=> ADP + (R)-4'-Phosphopantothenoyl-L-cysteine (R04391, EC 2.7.1.33). Catalysed by type III pantothenate kinase: coaX.

[Modules complete in this genome]
Valine/isoleucine biosynthesis, pyruvate => valine / 2-oxobutanoate => isoleucine (M00019)
Coenzyme A biosynthesis, pantothenate => CoA (M00120)
